Pentose phosphate pathway in Thiomonas intermedia (strain K12)
Subsystem of Path2Models BMID000000141524, a genome-scale metabolic model of Thiomonas intermedia (strain K12). It holds 26 reactions and 36 genes.
The model assigns no subsystems; reactions are grouped by the KEGG pathway of their KEGG reaction, so a group may be only a fragment of its pathway. Arrows are two-way because the pipeline did not curate directions.

1. D-fructose-1,6-bisphosphate D-glyceraldehyde-3-phosphate-lyase (glycerone-phosphate-forming) (MNXR2184_i), EC 4.1.2.13
   D-fructofuranose 1,6-bisphosphate(4-) ⇌ D-glyceraldehyde 3-phosphate + glycerone phosphate  (intracellular)
   Genes: Tint_0142 or Tint_0447 or MetaCyc_GH6C_142_MONOMER
   KEGG R01068, R01070

2. 2-dehydro-3-deoxy-D-gluconate-6-phosphate D-glyceraldehyde-3-phosphate-lyase (MNXR1488_i), EC 4.1.2.-, 4.1.2.14
   pyruvate + D-glyceraldehyde 3-phosphate ⇌ 2-dehydro-3-deoxy-6-phosphonato-D-gluconate(3-)  (intracellular)
   Genes: Tint_0009 or MetaCyc_GH6C_9_MONOMER
   KEGG R05605

3. 6-Phospho-D-gluconate hydro-lyase(2-dehydro-3-deoxy-6-phospho-D-gluconate-forming) (MNXR1874_i), EC 4.2.1.12
   H2O + 2-dehydro-3-deoxy-6-phosphonato-D-gluconate(3-) ⇌ 6-phosphonatooxy-D-gluconate  (intracellular)
   Genes: Tint_0008 or MetaCyc_GH6C_8_MONOMER
   KEGG R02036

4. 6-Phospho-D-glucono-1,5-lactone lactonohydrolase (MNXR4190_i), EC 3.1.1.31
   H2O + 6-O-phosphono-D-glucono-1,5-lactone ⇌ H(+) + 6-phosphonatooxy-D-gluconate  (intracellular)
   Genes: Tint_1099 or MetaCyc_GH6C_1110_MONOMER
   KEGG R02035

5. 6-phospho-D-gluconate:NADP+ 2-oxidoreductase (decarboxylating) (MNXR2793_i), EC 1.1.1.-, 1.1.1.44
   CO(2) + D-ribulose 5-phosphate(2-) + NADPH ⇌ 6-phosphonatooxy-D-gluconate + NADP(+)  (intracellular)
   KEGG R01528

6. D-glucose-6-phosphate:NADP+ 1-oxidoreductase (MNXR2456_i), EC 1.1.1.49
   H(+) + 6-O-phosphono-D-glucono-1,5-lactone + NADPH ⇌ NADP(+) + beta-D-glucose 6-phosphate(2-)  (intracellular)
   Genes: Tint_1100 or MetaCyc_GH6C_1111_MONOMER
   KEGG R00835, R02736

7. alpha-D-Glucose 6-phosphate ketol-isomerase (MNXR6501_i), EC 5.1.3.15, 5.3.1.9
   alpha-D-glucose 6-phosphate(2-) ⇌ beta-D-glucose 6-phosphate(2-)  (intracellular)
   Genes: Tint_1091 or Tint_0730
   KEGG R02739

8. D-gluconate:NADP+ 2-oxidoreductase (MNXR6884_i), EC 1.1.1.215
   H(+) + 2-dehydro-D-gluconate + NADPH ⇌ D-gluconate + NADP(+)  (intracellular)
   Genes: Tint_0484
   KEGG R01739

9. D-Gluconate:(acceptor) 2-oxidoreductase (MNXR59281_i), EC 1.1.99.3
   H(+) + D-gluconate + FAD ⇌ H(+) + FADH2 + 2-dehydro-D-gluconate  (intracellular)
   Genes: Tint_0484
   KEGG R01741

10. D-Glucono-1,5-lactone lactonohydrolase (MNXR5689_i), EC 3.1.1.17
   H2O + D-glucono-1,5-lactone ⇌ H(+) + D-gluconate  (intracellular)
   KEGG R01519

11. D-glyceraldehyde 3-phosphate:NADP+ oxidoreductase (MNXR6972_i), EC 1.2.1.9
   H2O + NADP(+) + D-glyceraldehyde 3-phosphate ⇌ 2 H(+) + 3-phospho-D-glycerate + NADPH  (intracellular)
   Genes: Tint_2646
   KEGG R01058

12. Sedoheptulose-7-phosphate:D-glyceraldehyde-3-phosphate glycolaldehyde transferase (MNXR56324_i), EC 2.2.1.1
   sedoheptulose 7-phosphate(2-) + D-glyceraldehyde 3-phosphate ⇌ D-xylulose 5-phosphate(2-) + D-ribose 5-phosphate  (intracellular)
   Genes: Tint_0138 or MetaCyc_GH6C_138_MONOMER or MetaCyc_GH6C_447_MONOMER
   KEGG R01641

13. ATP:D-ribose-5-phosphate diphosphotransferase (MNXR55861_i), EC 2.7.6.1
   H(+) + AMP + 5-phosphoribosyl diphosphate ⇌ ATP + D-ribose 5-phosphate  (intracellular)
   Genes: Tint_0347 or MetaCyc_GH6C_349_MONOMER
   KEGG R01049

14. D-ribose-5-phosphate aldose-ketose-isomerase (MNXR55894_i), EC 5.3.1.20, 5.3.1.6
   D-ribulose 5-phosphate(2-) ⇌ D-ribose 5-phosphate  (intracellular)
   Genes: Tint_2313 or MetaCyc_GH6C_2348_MONOMER
   KEGG R01056

15. D-Ribose 1,5-phosphomutase (MNXR55844_i), EC 5.4.2.2, 5.4.2.7
   alpha-D-ribose 1-phosphate(2-) ⇌ D-ribose 5-phosphate  (intracellular)
   Genes: Tint_0945 or Tint_1095
   KEGG R01057

16. D-Ribulose-5-phosphate 3-epimerase (MNXR4653_i), EC 5.1.3.1
   D-xylulose 5-phosphate(2-) ⇌ D-ribulose 5-phosphate(2-)  (intracellular)
   Genes: Tint_3122 or MetaCyc_GH6C_3175_MONOMER
   KEGG R01529

17. D-Fructose 6-phosphate:D-glyceraldehyde-3-phosphate glycolaldehyde transferase (MNXR35646_i), EC 2.2.1.1
   D-xylulose 5-phosphate(2-) + D-erythrose 4-phosphate(2-) ⇌ D-glyceraldehyde 3-phosphate + beta-D-fructofuranose 6-phosphate(2-)  (intracellular)
   Genes: Tint_0138 or MetaCyc_GH6C_138_MONOMER or MetaCyc_GH6C_447_MONOMER
   KEGG R01067, R01830

18. sedoheptulose-7-phosphate:D-glyceraldehyde-3-phosphate glyceronetransferase (MNXR35645_i), EC 2.2.1.2
   D-erythrose 4-phosphate(2-) + beta-D-fructofuranose 6-phosphate(2-) ⇌ sedoheptulose 7-phosphate(2-) + D-glyceraldehyde 3-phosphate  (intracellular)
   Genes: Tint_0133 or MetaCyc_GH6C_133_MONOMER
   KEGG R01827, R08575

19. 2-deoxy-D-ribose-5-phosphate acetaldehyde-lyase (D-glyceraldehyde-3-phosphate-forming) (MNXR1794_i), EC 4.1.2.4
   D-glyceraldehyde 3-phosphate + acetaldehyde ⇌ 2-deoxy-D-ribofuranose 5-phosphate(2-)  (intracellular)
   Genes: MetaCyc_GH6C_452_MONOMER
   KEGG R01066

20. 2-deoxy-D-ribose 1-phosphate 1,5-phosphomutase (MNXR4396_i), EC 5.4.2.7
   2-deoxy-alpha-D-ribose 1-phosphate(2-) ⇌ 2-deoxy-D-ribofuranose 5-phosphate(2-)  (intracellular)
   KEGG R02749

21. ATP:D-fructose-6-phosphate 1-phosphotransferase (MNXR39694_i), EC 2.7.1.11
   H(+) + D-fructofuranose 1,6-bisphosphate(4-) + ADP ⇌ ATP + beta-D-fructofuranose 6-phosphate(2-)  (intracellular)
   Genes: Tint_0878 or Tint_0136 or Tint_1792 or MetaCyc_GH6C_886_MONOMER
   KEGG R00756, R04779

22. D-Fructose-1,6-bisphosphate 1-phosphohydrolase (MNXR39683_i), EC 3.1.3.11
   H2O + D-fructofuranose 1,6-bisphosphate(4-) ⇌ beta-D-fructofuranose 6-phosphate(2-) + phosphate  (intracellular)
   Genes: Tint_0136 or Tint_1792 or Tint_0878 or MetaCyc_GH6C_136_MONOMER or MetaCyc_GH6C_1818_MONOMER
   KEGG R00762, R04780

23. alpha-D-Glucose 6-phosphate ketol-isomerase (MNXR35757_i), EC 5.3.1.9
   beta-D-fructofuranose 6-phosphate(2-) ⇌ alpha-D-glucose 6-phosphate(2-)  (intracellular)
   Genes: Tint_1091
   KEGG R02740

24. ADP:D-fructose-6-phosphate 1-phosphotransferase (MNXR39702_i), EC 2.7.1.146
   H(+) + AMP + D-fructofuranose 1,6-bisphosphate(4-) ⇌ ADP + beta-D-fructofuranose 6-phosphate(2-)  (intracellular)
   Genes: Tint_0136 or Tint_0878 or Tint_1792
   KEGG R05805, R09084

25. ATP:(R)-glycerate 2-phosphotransferase (MNXR2757_i), EC 2.7.1.165, 2.7.1.31
   H(+) + 2-phospho-D-glycerate + ADP ⇌ D-glycerate + ATP  (intracellular)
   Genes: MetaCyc_GH6C_2896_MONOMER
   KEGG R08572

26. glyceraldehyde ferredoxin oxidoreductase (MNXR18225_i), EC 1.2.7.5
   H(+) + reduced ferredoxin + D-glycerate ⇌ oxidized ferredoxin + H2O + D-glyceraldehyde  (intracellular)
   Genes: Tint_2646
   KEGG R08571

Genes: Tint_0142, Tint_0447, MetaCyc_GH6C_142_MONOMER, Tint_0878, Tint_0136, Tint_1792, MetaCyc_GH6C_886_MONOMER, MetaCyc_GH6C_136_MONOMER, MetaCyc_GH6C_1818_MONOMER, Tint_1091, Tint_0730, Tint_0009, MetaCyc_GH6C_9_MONOMER, Tint_0347, MetaCyc_GH6C_349_MONOMER, Tint_0138, MetaCyc_GH6C_138_MONOMER, MetaCyc_GH6C_447_MONOMER, Tint_2313, MetaCyc_GH6C_2348_MONOMER, Tint_3122, MetaCyc_GH6C_3175_MONOMER, Tint_1099, MetaCyc_GH6C_1110_MONOMER, Tint_1100, MetaCyc_GH6C_1111_MONOMER, Tint_0008, MetaCyc_GH6C_8_MONOMER, Tint_0133, MetaCyc_GH6C_133_MONOMER, Tint_0945, Tint_1095, Tint_2646, Tint_0484, MetaCyc_GH6C_452_MONOMER, MetaCyc_GH6C_2896_MONOMER